Cardiolipin Biosynthesis CL(16:0/16:1(9Z)/20:4(5Z,8Z,11Z,14Z)/20:4(5Z,8Z,11Z,14Z)) (SMP0027089, PW027966)

Organism: Homo sapiens
Category: Metabolic

Summary
Cardiolipin (CL) is an important component of the inner mitochondrial membrane where it constitutes about 20% of the total lipid composition. It is essential for the optimal function of numerous enzymes that are involved in mitochondrial energy metabolism. (Wikipedia) Cardiolipin biosynthesis occurs mainly in the mitochondria, but there also exists an alternative synthesis route for CDP-diacylglycerol that takes place in the endoplasmic reticulum. This second route may supplement this pathway. All membrane-localized enzymes are coloured dark green in the image. First, dihydroxyacetone phosphate (or glycerone phosphate) from glycolysis is used by the cytosolic enzyme glycerol-3-phosphate dehydrogenase [NAD(+)] to synthesize sn-glycerol 3-phosphate. Second, the mitochondrial outer membrane enzyme glycerol-3-phosphate acyltransferase esterifies an acyl-group to the sn-1 position of sn-glycerol 3-phosphate to form 1-acyl-sn-glycerol 3-phosphate (lysophosphatidic acid or LPA). Third, the enzyme 1-acyl-sn-glycerol-3-phosphate acyltransferase converts LPA into phosphatidic acid (PA or 1,2-diacyl-sn-glycerol 3-phosphate) by esterifying an acyl-group to the sn-2 position of the glycerol backbone. PA is then transferred to the inner mitochondrial membrane to continue cardiolipin synthesis. Fourth, magnesium-dependent phosphatidate cytidylyltransferase catalyzes the conversion of PA into CDP-diacylglycerol. Fifth, CDP-diacylglycerol--glycerol-3-phosphate 3-phosphatidyltransferase synthesizes phosphatidylglycerophosphate (PGP). Sixth, phosphatidylglycerophosphatase and protein-tyrosine phosphatase dephosphorylates PGP to form phosphatidylglycerol (PG). Last, cardiolipin synthase catalyzes the synthesis of cardiolipin by transferring a phosphatidyl group from a second CDP-diacylglycerol to PG. It requires a divalent metal cation cofactor.

Steps
1. NADH + Dihydroxyacetone phosphate + Hydrogen Ion => NAD + Glycerol 3-phosphate; catalyst: Glycerol-3-phosphate dehydrogenase [NAD(+)], cytoplasmic (GPD1)
2. Palmityl-CoA + Glycerol 3-phosphate => Coenzyme A + LPA(16:0/0:0); catalyst: Glycerol-3-phosphate acyltransferase 1, mitochondrial (GPAM)
3. LPA(16:0/0:0) + Palmitoleyl-CoA => Coenzyme A + PA(16:0/16:1(9Z)); catalyst: 1-acyl-sn-glycerol-3-phosphate acyltransferase epsilon (AGPAT5)
4. Cytidine triphosphate + PA(16:0/16:1(9Z)) => CDP-DG(16:0/16:1(9Z)) + Pyrophosphate; catalyst: Phosphatidate cytidylyltransferase 2 (CDS2); EC 2.7.7.41
5. CDP-DG(16:0/16:1(9Z)) + Glycerol 3-phosphate => PGP(16:0/16:1(9Z)) + Cytidine monophosphate; catalyst: CDP-diacylglycerol--glycerol-3-phosphate 3-phosphatidyltransferase, mitochondrial (PGS1); EC 2.7.8.5
6. PGP(16:0/16:1(9Z)) + Water => PG(16:0/16:1(9Z)) + Phosphate; catalyst: Phosphatidylglycerophosphatase and protein-tyrosine phosphatase 1 (PTPMT1)
7. PG(16:0/16:1(9Z)) + CDP-DG(20:4(5Z,8Z,11Z,14Z)/20:4(5Z,8Z,11Z,14Z)) => CL(16:0/16:1(9Z)/20:4(5Z,8Z,11Z,14Z)/20:4(5Z,8Z,11Z,14Z)) + Cytidine monophosphate; catalyst: Cardiolipin synthase (CRLS1)

Linked pathways
Glycolysis via Dihydroxyacetone phosphate

Proteins
Phosphatidate cytidylyltransferase 2 (CDS2, O95674); Cardiolipin synthase (CRLS1, Q9UJA2); CDP-diacylglycerol--glycerol-3-phosphate 3-phosphatidyltransferase, mitochondrial (PGS1, Q32NB8); Glycerol-3-phosphate acyltransferase 1, mitochondrial (GPAM, Q9HCL2); Glycerol-3-phosphate dehydrogenase [NAD(+)], cytoplasmic (GPD1, P21695); Phosphatidylglycerophosphatase and protein-tyrosine phosphatase 1 (PTPMT1, Q8WUK0); 1-acyl-sn-glycerol-3-phosphate acyltransferase epsilon (AGPAT5, Q9NUQ2)

Metabolites
CDP-DG(16:0/16:1(9Z)); CDP-DG(20:4(5Z,8Z,11Z,14Z)/20:4(5Z,8Z,11Z,14Z)); CL(16:0/16:1(9Z)/20:4(5Z,8Z,11Z,14Z)/20:4(5Z,8Z,11Z,14Z)); Coenzyme A; Cytidine monophosphate; Cytidine triphosphate; Dihydroxyacetone phosphate; Glycerol 3-phosphate; Hydrogen Ion; LPA(16:0/0:0); NAD; NADH; PA(16:0/16:1(9Z)); PG(16:0/16:1(9Z)); PGP(16:0/16:1(9Z)); Palmitoleyl-CoA; Palmityl-CoA; Phosphate; Pyrophosphate; Water

References
PMID 16678169, PMID 21173190, PMID 22409430, PMID 18238778, PMID 16460752, PMID 24549054, PMID 7772607, PMID 14702039, PMID 17974005